Thiamine metabolism in Cutibacterium acnes HL005PA2
Subsystem of AGORA2 Cutibacterium acnes HL005PA2, a genome-scale metabolic model of Cutibacterium acnes HL005PA2, version 2.01. It holds 14 reactions and 23 genes.

1. 4-amino-5-hydroxymethyl-2-methylpyrimidine synthetase (AHMMPS)
   5-amino-1-(5-phospho-D-ribosyl)imidazole + H2O -> 4-Amino-5-hydroxymethyl-2-methylpyrimidine + glycolaldehyde + 0.5 O2 + phosphate  (cytosol)
   MetaNetX MNXR80464

2. hydroxymethylpyrimidine kinase (ATP) (HMPK1), EC 2.7.1.49
   4-Amino-5-hydroxymethyl-2-methylpyrimidine + ATP -> 4-Amino-2-methyl-5-phosphomethylpyrimidine + ADP + H+  (cytosol)
   Genes: HMPREF9595_RS0111365
   MetaNetX MNXR2985

3. phosphomethylpyrimidine kinase (PMPK), EC 2.7.4.7
   4-Amino-2-methyl-5-phosphomethylpyrimidine + ATP -> 2-Methyl-4-amino-5-hydroxymethylpyrimidine diphosphate + ADP  (cytosol)
   Genes: 765097.3.1320_18.peg or 765097.3.53_18.peg
   MetaNetX MNXR69768

4. thiamine-phosphate diphosphorylase (TMPPP), EC 2.5.1.3
   2-Methyl-4-amino-5-hydroxymethylpyrimidine diphosphate + 4-Methyl-5-(2-phosphoethyl)-thiazole + H+ -> Diphosphate + Thiamin monophosphate  (cytosol)
   Genes: HMPREF9595_RS07855 or HMPREF9595_RS04960
   MetaNetX MNXR55960

5. Thiamin Phosphatase (THMP), EC 3.1.3.1, 3.1.3.100, 3.1.3.2
   H2O + Thiamin monophosphate -> phosphate + Thiamin  (cytosol)
   Genes: WP_032497236.1
   KEGG R02135; MetaNetX MNXR104823

6. thiamine kinase (TMK), EC 2.7.1.89
   ATP + Thiamin -> ADP + H+ + Thiamin monophosphate  (cytosol)
   Genes: WP_002516658.1

7. thiamine-phosphate kinase (TMPK), EC 2.7.4.16
   ATP + Thiamin monophosphate -> ADP + Thiamine diphosphate  (cytosol)
   Genes: HMPREF9595_RS01430 or WP_002515338.1

8. Thiamine-phosphate diphosphorylase (TMPPP_1)
   2-Methyl-4-amino-5-hydroxymethylpyrimidine diphosphate + 4-Methyl-5-[2-(phosphonooxy)ethyl]-1,3-thiazole-2-carboxylate + 2 H+ <-> CO2 + Diphosphate + Thiamin monophosphate  (cytosol)
   Genes: 765097.3.1318_5.peg or 765097.3.697_5.peg

9. thiaminase (TMN), EC 3.5.99.2
   H2O + Thiamin -> 4-Amino-5-hydroxymethyl-2-methylpyrimidine + 4-Methyl-5-(2-hydroxyethyl)-thiazole + H+  (cytosol)
   Genes: WP_002513215.1 or HMPREF9595_RS06670
   MetaNetX MNXR5106

10. hydroxyethylthiazole kinase (HETZK), EC 2.7.1.50
   4-Methyl-5-(2-hydroxyethyl)-thiazole + ATP -> 4-Methyl-5-(2-phosphoethyl)-thiazole + ADP + H+  (cytosol)
   Genes: WP_002517956.1 or HMPREF9595_RS07850
   MetaNetX MNXR2946

11. Glycine oxidase (GLYO), EC 1.4.3.19
   Glycine + O2 -> Hydrogen peroxide + Iminoglycine  (cytosol)
   Genes: 765097.3.894.peg
   MetaNetX MNXR94114

12. Thiazole synthase (DXYTST)
   1-deoxy-D-xylulose 5-phosphate + Iminoglycine + Thiocarboxy-[ThiS protein] <-> 2-[(2R,5Z)-2-Carboxy-4-methylthiazol-5(2H)-ylidene]ethyl phosphate + 2 H2O + H+ + [ThiS protein]  (cytosol)
   Genes: 765097.3.896.peg

13. Glycine oxidase (GLYO1), EC 1.4.3.19, 1.4.3.3
   Glycine + H2O + O2 -> glyoxylate + Hydrogen peroxide + Ammonium  (cytosol)
   Genes: WP_075260975.1 or HMPREF9595_RS06910

14. thiazole phosphate synthesis (THZPSN)
   ATP + L-cysteine + 1-deoxy-D-xylulose 5-phosphate + L-tyrosine -> 4-Hydroxy-benzyl alcohol + 4-Methyl-5-(2-phosphoethyl)-thiazole + L-alanine + AMP + CO2 + H2O + H+ + Diphosphate  (cytosol)
   Genes: unknown gene and HMPREF9595_RS06900 and (HMPREF9595_RS08990 or WP_002516976.1) and unknown genes and HMPREF9595_RS06895
   MetaNetX MNXR69971

Genes: 765097.3.896.peg, 765097.3.894.peg, WP_075260975.1, HMPREF9595_RS06910, WP_002517956.1, HMPREF9595_RS07850, HMPREF9595_RS0111365, 765097.3.1320_18.peg, 765097.3.53_18.peg, WP_032497236.1, HMPREF9595_RS06900, HMPREF9595_RS08990, WP_002516976.1, HMPREF9595_RS06895, WP_002516658.1, WP_002513215.1, HMPREF9595_RS06670, HMPREF9595_RS01430, WP_002515338.1, HMPREF9595_RS07855, HMPREF9595_RS04960, 765097.3.1318_5.peg, 765097.3.697_5.peg